SRR9222132.asm1 (Gibbons-Lab/2021_microbiome_course_data): Redox Metabolism
Organism: an organism or community that the file does not name
6 reactions and 4 genes.
The model file names no subsystems; reactions are grouped by the subsystem or pathway that their identifiers have in BiGG, VMH, KEGG or MetaCyc, so a group may be only a fragment of its pathway.

1. Aldehyde dehydrogenase  formaldehyde  NAD (ALDD1), EC 1.2.1.46
   Formaldehyde + H2O + NAD+ -> Formate + 2 H+ + NADH  (cytosol)
   Genes: k141_35_51

2. MYCTR
   2 Mycothiol (reduced) + NADP+ <-> H+ + Mycothiol (oxidized - dimer) + NADPH  (cytosol)
   Genes: k141_112_23

3. MYCTR2
   Oxidized glutathione + 2 Mycothiol (reduced) -> 2 Reduced glutathione + Mycothiol (oxidized - dimer)  (cytosol)
   Genes: k141_112_23

4. Nitronate Monooxygenase (NMO)
   Ethanolamine + Reduced FMN + O2 -> Acetaldehyde + FMN C17H19N4O9P + Nitrite + 6 H+  (cytosol)
   Genes: k141_114_13

5. CMCBTFL
   Carboxymycobactin T (R=8 carbon, final carbon is carboxyl group) [cytosol] + Iron (Fe3+) [extracellular space] -> Iron(III) chelated carboxymycobactin T (R=8 carbon, final carbon is carboxyl group) [cytosol]
   Genes: k141_114_51

6. CMCBTFU
   Iron(III) chelated carboxymycobactin T (R=8 carbon, final carbon is carboxyl group) -> Carboxymycobactin T (R=8 carbon, final carbon is carboxyl group) + Iron (Fe3+) + H+  (cytosol)
   Genes: k141_114_51